33959.508 (emmamglass/ProbioticsAndWomensHealth): Pyrimidine metabolism
Organism: Lactobacillus johnsonii
54 reactions and 39 genes.
The model file names no subsystems; reactions are grouped by the subsystem or pathway that their identifiers have in BiGG, VMH, KEGG or MetaCyc, so a group may be only a fragment of its pathway.
Identifiers like gwc:GWCH70_2912 are KEGG genes, often of other species, which seem to stand in for this genome's matching genes.

- dCMP + H2O → Deoxycytidine + Phosphate in the cytosol. 5'-Nucleotidase (Dcmp) (EC 3.1.3.-, 3.1.3.5), encoded by ibu:IB211_02952c or gwc:GWCH70_2912 or fsa:C5Q98_00870.
- H2O + H+ + Deoxycytidine ⇌ NH3 + Deoxyuridine in the cytosol. Deoxycytidine aminohydrolase (EC 3.5.4.14, 3.5.4.5), encoded by sagp:V193_04415.
- ATP + Deoxyuridine ⇌ ADP + H+ + dUMP in the cytosol. ATP:deoxyuridine 5'-phosphotransferase (EC 2.7.1.21), encoded by ljo:LJ_0929.
- dUMP + H2O → Deoxyuridine + Phosphate in the cytosol. 5'-Nucleotidase (Dump) (EC 3.1.3.5), encoded by ibu:IB211_02952c or gwc:GWCH70_2912 or fsa:C5Q98_00870.
- H2O + H+ + dCMP ⇌ NH3 + dUMP in the cytosol. Dcmp Aminohydrolase (EC 3.5.4.12), encoded by ljo:LJ_0199.
- 5-10-Methylenetetrahydrofolate + dUMP → dTMP + Dihydrofolate in the cytosol. 5,10-Methylenetetrahydrofolate:dUMP C-methyltransferase (EC 2.1.1.45), encoded by ljh:LJP_0758.
- dTMP + H2O → Thymidine + Phosphate in the cytosol. 5'-nucleotidase (dTMP) (EC 3.1.3.35, 3.1.3.5), encoded by ibu:IB211_02952c or gwc:GWCH70_2912 or fsa:C5Q98_00870.
- Thymidine + ATP ⇌ dTMP + ADP + H+ in the cytosol. ATP:thymidine 5'-phosphotransferase (EC 2.7.1.21), encoded by ljo:LJ_0929.
- ATP + H+ + dTMP ⇌ ADP + dTDP in the cytosol. Thymidylate Kinase (EC 2.7.4.12, 2.7.4.13, 2.7.4.9), encoded by ljf:FI9785_450.
- TTP + Cytidine ⇌ dTDP + CMP + H+ in the cytosol. dTTP:cytidine 5'-phosphotransferase (EC 2.7.1.48), encoded by ljo:LJ_0763.
- Uridine + TTP ⇌ H+ + UMP + dTDP in the cytosol. dTTP:uridine 5'-phosphotransferase (EC 2.7.1.48), encoded by ljo:LJ_0763.
- UMP + H2O → Uridine + Phosphate in the cytosol. Rxnqt-4150 (EC 3.1.3.5), encoded by ibu:IB211_02952c or gwc:GWCH70_2912.
- ITP + Uridine ⇌ H+ + IDP + UMP in the cytosol. ITP:uridine 5'-phosphotransferase (EC 2.7.1.48), encoded by ljo:LJ_0763.
- ITP + Cytidine ⇌ CMP + H+ + IDP in the cytosol. ITP:cytidine 5'-phosphotransferase (EC 2.7.1.48), encoded by ljo:LJ_0763.
- Uridine + dUTP ⇌ H+ + UMP + dUDP in the cytosol. dUTP:uridine 5'-phosphotransferase (EC 2.7.1.48), encoded by ljo:LJ_0763.
- dGTP + Uridine ⇌ H+ + UMP + dGDP in the cytosol. dGTP:uridine 5'-phosphotransferase (EC 2.7.1.48), encoded by ljo:LJ_0763.
- GTP + Uridine ⇌ GDP + H+ + UMP in the cytosol. GTP:uridine 5'-phosphotransferase (EC 2.7.1.48), encoded by ljo:LJ_0763.
- UTP + Uridine ⇌ UDP + H+ + UMP in the cytosol. UTP:uridine 5'-phosphotransferase (EC 2.7.1.48), encoded by ljo:LJ_0763.
- Uridine + dCTP ⇌ H+ + UMP + dCDP in the cytosol. dCTP:uridine 5'-phosphotransferase (EC 2.7.1.48), encoded by ljo:LJ_0763.
- ATP + Uridine ⇌ ADP + H+ + UMP in the cytosol. ATP:uridine 5'-phosphotransferase (EC 2.7.1.48), encoded by ljo:LJ_0763.
- dATP + Uridine ⇌ H+ + UMP + dADP in the cytosol. dATP:uridine 5'-phosphotransferase (EC 2.7.1.48), encoded by ljo:LJ_0763.
- ATP + H+ + UMP ⇌ ADP + UDP in the cytosol. Ump Kinase (EC 2.7.4.14, 2.7.4.22, 2.7.4.4), encoded by ljo:LJ_1498 or ljf:FI9785_1120.
- dATP + Cytidine ⇌ CMP + H+ + dADP in the cytosol. dATP:cytidine 5'-phosphotransferase (EC 2.7.1.48), encoded by ljo:LJ_0763.
- CDP + trdrd ⇌ dCDP + H2O + trdox in the cytosol. 2'-Deoxycytidine diphosphate:oxidized-thioredoxin 2'-oxidoreductase (EC 1.17.4.1), encoded by ljo:LJ_0591 or jpo:G7058_09485.
- dCTP + Cytidine ⇌ CMP + H+ + dCDP in the cytosol. dCTP:cytidine 5'-phosphotransferase (EC 2.7.1.48), encoded by ljo:LJ_0763.
- ATP + H+ + dCMP ⇌ ADP + dCDP in the cytosol. Cytidylate Kinase (EC 2.7.4.14, 2.7.4.25), encoded by ljf:FI9785_1120.
- UDP + trdrd ⇌ dUDP + trdox + H2O in the cytosol. 2'-Deoxyuridine 5'-diphosphate:oxidized-thioredoxin (EC 1.17.4.1), encoded by ljo:LJ_0591 or jpo:G7058_09485.
- dUTP + Cytidine ⇌ CMP + H+ + dUDP in the cytosol. dUTP:cytidine 5'-phosphotransferase (EC 2.7.1.48), encoded by ljo:LJ_0763.
- ATP + H+ + dUMP ⇌ ADP + dUDP in the cytosol. ATP:dUMP phosphotransferase (EC 2.7.4.4, 2.7.4.9), encoded by ljf:FI9785_450.
- NADPH + H+ + trdox ⇌ NADP + trdrd in the cytosol. Thioredoxin Reductase (Nadph) (EC 1.6.4.5, 1.8.1.9), encoded by gaa:HX109_03635 or mter:4434518_02166 or ljo:LJ_0852 or elb:VO54_00427.
- dGTP + Cytidine ⇌ CMP + H+ + dGDP in the cytosol. dGTP:cytidine 5'-phosphotransferase (EC 2.7.1.48), encoded by ljo:LJ_0763.
- H2O + H+ + Cytidine ⇌ NH3 + Uridine in the cytosol. Cytidine Deaminase (EC 3.5.4.5), encoded by sagp:V193_04415.
- 2',3'-Cyclic UMP + H2O ⇌ 3'-UMP + H+ in the cytosol. 2',3'-Cyclic UMP 3'-nucleotidohydrolase (EC 3.1.4.16), encoded by ibu:IB211_02952c or ljh:LJP_1087c.
- H2O + 3'-UMP → Phosphate + Uridine in the cytosol. 3'-nucleotidase (3'-UMP) (EC 3.1.3.6), encoded by ibu:IB211_02952c or ljh:LJP_1087c.
- CMP + H2O → Cytidine + Phosphate in the cytosol. Cytidine-5'-Monophosphate Phosphohydrolase (EC 3.1.3.5, 3.1.3.91), encoded by ibu:IB211_02952c or gwc:GWCH70_2912.
- UTP + Cytidine ⇌ UDP + CMP + H+ in the cytosol. UTP:cytidine 5'-phosphotransferase (EC 2.7.1.48), encoded by ljo:LJ_0763.
- ATP + Cytidine ⇌ ADP + CMP + H+ in the cytosol. ATP:cytidine 5'-phosphotransferase (EC 2.7.1.-, 2.7.1.213, 2.7.1.48), encoded by ljo:LJ_0763.
- GTP + Cytidine ⇌ GDP + CMP + H+ in the cytosol. GTP:cytidine 5'-phosphotransferase (EC 2.7.1.-, 2.7.1.48), encoded by ljo:LJ_0763.
- 2',3'-Cyclic CMP + H2O ⇌ 3'-CMP + H+ in the cytosol. 2',3'-Cyclic CMP 3'-nucleotidohydrolase (EC 3.1.4.16), encoded by ibu:IB211_02952c or ljh:LJP_1087c.
- H2O + 3'-CMP → Phosphate + Cytidine in the cytosol. 3'-nucleotidase (3'-cMP) (EC 3.1.3.6), encoded by ibu:IB211_02952c or ljh:LJP_1087c.
- UppppU + H2O → UTP + H+ + UMP in the cytosol. P1,P4-Bis(5'-Uridyl)-Tetraphosphate Uridylohydrolase (EC 3.6.1.17), encoded by lpw:LpgJCM5343_03900 or ljh:LJP_0715 or ccel:CCDG5_0433.
- H2O + ATP + L-Glutamine + UTP → ADP + Phosphate + L-Glutamate + CTP + 2 H+ in the cytosol. CTP synthase (EC 6.3.4.2), encoded by ljh:LJP_0228.
- ATP + NH3 + UTP → ADP + Phosphate + CTP + 2 H+ in the cytosol. Utp:Ammonia Ligase (Adp-Forming) (EC 6.3.4.2), encoded by ljh:LJP_0228.
- L-Glutamine + H2CO3 + H2O + 2 ATP → L-Glutamate + Carbamoylphosphate + 2 ADP + Phosphate + 2 H+ in the cytosol. CARBPSYN-RXN (EC 6.3.5.5), encoded by ljh:LJP_0976 or ljo:LJ_1184 or ljf:FI9785_922 or haxi:HAALTHF_04080n or nfn:NFRAN_0026 or ljh:LJP_0904.
- L-Aspartate + Carbamoylphosphate → Phosphate + H+ + N-Carbamoyl-L-aspartate in the cytosol. ASPCARBTRANS-RXN (EC 2.1.3.2), encoded by ljh:LJP_0901.
- N-Carbamoyl-L-aspartate + H+ ⇌ H2O + S-Dihydroorotate in the cytosol. Dihydroorotase (EC 3.5.2.3), encoded by ljh:LJP_0902.
- S-Dihydroorotate + O2 → H2O2 + Orotate in the cytosol. Dihydroorotate Dehydrogenase (Ambiguous) (EC 1.3.3.1, 1.3.98.1), encoded by ljh:LJP_0899.
- PPi + H+ + Orotidylic acid ⇌ PRPP + Orotate in the cytosol. OPRT (EC 2.4.2.10), encoded by ljo:LJ_1283.
- Uracil + PRPP → PPi + H+ + UMP in the cytosol. UMP diphosphorylase (EC 2.4.2.9), encoded by ljh:LJP_0900 or ljn:T285_06090 or ljh:LJP_0905.
- 5-Methylcytosine + H2O + H+ ⇌ Thymine + NH3 in the cytosol. 5-Methylcytosine aminohydrolase (EC 3.5.4.1), encoded by sfa:Sfla_2548.
- Cytosine + H2O + H+ → Uracil + NH3 in the cytosol. Cytosine aminohydrolase (EC 3.5.4.1), encoded by sfa:Sfla_2548.
- Orotidylic acid + H+ → CO2 + UMP in the cytosol. ODCase (EC 4.1.1.23), encoded by ljn:T285_04425.
- dUTP + H2O → PPi + 2 H+ + dUMP in the cytosol. Dutp Pyrophosphatase (EC 3.6.1.19, 3.6.1.23), encoded by ljn:T285_01885 or ljh:LJP_0470.
- ATP + CMP + H+ ⇌ ADP + CDP in the cytosol. Cytidylate Kinase (EC 2.7.4.14, 2.7.4.25), encoded by ljf:FI9785_1120.

Genes: ibu:IB211_02952c, gwc:GWCH70_2912, fsa:C5Q98_00870, ljh:LJP_1087c, ljo:LJ_0591, jpo:G7058_09485, lpw:LpgJCM5343_03900, ljh:LJP_0715, ccel:CCDG5_0433, ljh:LJP_0976, ljo:LJ_1184, ljf:FI9785_922, haxi:HAALTHF_04080n, nfn:NFRAN_0026, ljh:LJP_0904, sfa:Sfla_2548, ljh:LJP_0900, ljn:T285_06090, ljh:LJP_0905, ljn:T285_04425, ljn:T285_01885, ljh:LJP_0470, ljh:LJP_0899, ljh:LJP_0902, gaa:HX109_03635, mter:4434518_02166, ljo:LJ_0852, elb:VO54_00427, ljo:LJ_0763, ljh:LJP_0228, ljo:LJ_0929, sagp:V193_04415, ljo:LJ_1498, ljf:FI9785_1120, ljo:LJ_0199, ljh:LJP_0758, ljf:FI9785_450, ljo:LJ_1283, ljh:LJP_0901